Vitamin B6 metabolism in an organism or community that the file does not name
Subsystem of FNED7-bin-2_model_KBase_model (celawson87/reverseEcology), a genome-scale metabolic model of an organism or community that the file does not name. It holds 9 reactions and 8 genes.
The model file names no subsystems; reactions are grouped by the subsystem or pathway that their identifiers have in BiGG, VMH, KEGG or MetaCyc, so a group may be only a fragment of its pathway.

1. D-erythrose 4-phosphate:NAD+ oxidoreductase, EC 1.2.1.72
   H2O + NAD + D-Erythrose4-phosphate => NADH + 2 H+ + 4-Phosphoerythronate  (cytosol_0)
   Genes: FNED7-bin-2.genome.CDS.2905

2. ATP:pyridoxal 5'-phosphotransferase, EC 2.7.1.35
   ATP + Pyridoxal <=> ADP + Pyridoxal phosphate + H+  (cytosol_0)
   Genes: FNED7-bin-2.genome.CDS.2031

3. O-Phospho-4-hydroxy-L-threonine phospho-lyase (adding water), EC 4.2.3.1
   H2O + 4-(Phosphonooxy)-threonine => Phosphate + 4-Hydroxy-L-threonine  (cytosol_0)
   Genes: FNED7-bin-2.genome.CDS.2032

4. ATP pyridoxine 5 phosphotransferase, EC 2.7.1.-, 2.7.1.35
   ATP + Pyridoxol <=> ADP + H+ + Pyridoxine phosphate  (cytosol_0)
   Genes: FNED7-bin-2.genome.CDS.2031

5. Pyridoxine 5-phosphate:oxygen oxidoreductase (deaminating), EC 1.4.3.5
   O2 + Pyridoxine phosphate => Pyridoxal phosphate + H2O2  (cytosol_0)
   Genes: FNED7-bin-2.genome.CDS.1669 or FNED7-bin-2.genome.CDS.1840

6. ATP:pyridoxal 5'-phosphotransferase, EC 2.7.1.35
   ATP + PM <=> ADP + H+ + Pyridoxamine phosphate  (cytosol_0)
   Genes: FNED7-bin-2.genome.CDS.2031

7. Pyridoxamine-5'-phosphate:oxygen oxidoreductase (deaminating), EC 1.4.3.5
   H2O + O2 + Pyridoxamine phosphate => NH3 + Pyridoxal phosphate + H2O2  (cytosol_0)
   Genes: FNED7-bin-2.genome.CDS.1840 or FNED7-bin-2.genome.CDS.1669

8. Pyridoxal 5 phosphate synthase
   L-Glutamine + Glyceraldehyde3-phosphate + D-Ribulose5-phosphate => 3 H2O + Phosphate + Pyridoxal phosphate + L-Glutamate + H+  (cytosol_0)
   Genes: ((FNED7-bin-2.genome.CDS.2653)) or ((FNED7-bin-2.genome.CDS.2654))

9. O-Phospho-4-hydroxy-L-threonine:2-oxoglutarate aminotransferase, EC 2.6.1.52
   2-Oxoglutarate + 4-(Phosphonooxy)-threonine <=> L-Glutamate + 2-Oxo-3-hydroxy-4-phosphobutanoate  (cytosol_0)
   Genes: FNED7-bin-2.genome.CDS.1841